One subsystem of Path2Models BMID000000142115, a genome-scale metabolic model of Pseudomonas stutzeri CCUG 29243: 2 reactions and 4 genes.
The model assigns no subsystems; reactions are grouped by the KEGG pathway of their KEGG reaction, so a group may be only a fragment of its pathway. Arrows are two-way because the pipeline did not curate directions.

reaction | equation | compartment | EC | gene rule | PMID
L-tyrosine:2-oxoglutarate aminotransferase | 2-oxoglutarate + L-tyrosine zwitterion <-> 3-(4-hydroxyphenyl)pyruvate + L-glutamate | intracellular | 2.6.1.1, 2.6.1.5, 2.6.1.57, 2.6.1.9 | A458_12400 or A458_16525 or A458_03630 or A458_15740 | -
L-Tyrosine:oxygen oxidoreductase (deaminating) | H(+) + H2O + dioxygen + L-tyrosine zwitterion <-> H(+) + NH4(+) + 3-(4-hydroxyphenyl)pyruvate + hydrogen peroxide | intracellular | 1.4.3.2 | A458_03630 or A458_12400 or A458_15740 or A458_16525 | -

Genes: A458_12400, A458_16525, A458_03630, A458_15740

Subsystem: Isoquinoline alkaloid biosynthesis